Pyruvate metabolism in Lachnoclostridium sp. YL32
Subsystem of 1834196.0 (lanl/friendlyNets), a genome-scale metabolic model of Lachnoclostridium sp. YL32. It holds 10 reactions and 16 genes.
The model file names no subsystems; reactions are grouped by the subsystem or pathway that their identifiers have in BiGG, VMH, KEGG or MetaCyc, so a group may be only a fragment of its pathway.

1. oxaloacetate carboxy-lyase (pyruvate-forming) (rxn00162_c0), EC 1.1.1.38, 1.1.1.40, 4.1.1.112
   Oxaloacetate + H+ → CO2 + Pyruvate  (cytosol)
   Genes: WP_002585887.1 or WP_022201079.1 or WP_022203019.1

2. ATP:pyruvate,water phosphotransferase (rxn00147_c0), EC 2.7.9.2
   H2O + ATP + Pyruvate → Phosphate + AMP + Phosphoenolpyruvate + 3 H+  (cytosol)
   Genes: WP_065547209.1

3. ATP:pyruvate,phosphate phosphotransferase (rxn00151_c0), EC 2.7.9.1
   ATP + Phosphate + Pyruvate → PPi + AMP + Phosphoenolpyruvate + 2 H+  (cytosol)
   Genes: WP_065550388.1

4. (R)-Lactaldehyde:NAD+ oxidoreductase (rxn01831_c0), EC 1.1.1.21, 1.1.1.78, 1.1.1.79
   D-Lactaldehyde + NAD ⇌ NADH + H+ + 2-Oxopropanal  (cytosol)
   Genes: WP_065550372.1 or WP_065550372.1

5. (R)-S-Lactoylglutathione methylglyoxal-lyase (isomerizing) (rxn01834_c0), EC 4.4.1.5
   (R)-S-Lactoylglutathione ⇌ GSH + 2-Oxopropanal  (cytosol)
   Genes: WP_002564519.1

6. (S)-lactaldehyde:NAD+ oxidoreductase (rxn01053_c0), EC 1.2.1.-, 1.2.1.21, 1.2.1.22
   L-Lactaldehyde + H2O + NAD ⇌ NADH + 2 H+ + L-Lactate  (cytosol)
   Genes: WP_236946083.1

7. Acetyl phosphate phosphohydrolase (rxn00227_c0), EC 3.6.1.7
   H2O + Acetylphosphate → Phosphate + Acetate + H+  (cytosol)
   Genes: WP_065551326.1

8. (S)-Malate:NADP+ oxidoreductase(oxaloacetate-decarboxylating) (rxn00161_c0), EC 1.1.1.40
   NADP + L-Malate → NADPH + CO2 + Pyruvate  (cytosol)
   Genes: WP_065551519.1 or WP_065547112.1

9. (R)-S-Lactoylglutathione hydrolase (rxn01274_c0), EC 3.1.2.6
   (R)-S-Lactoylglutathione + H2O → GSH + H+ + D-Lactate  (cytosol)
   Genes: WP_065551161.1

10. Acetyl-CoA:formate C-acetyltransferase (rxn00157_c0), EC 2.3.1.54
   Acetyl-CoA + Formate → CoA + Pyruvate  (cytosol)
   Genes: WP_065547261.1 or WP_002566902.1 or WP_065549595.1 or WP_065549587.1

Genes: WP_065547209.1, WP_002585887.1, WP_022201079.1, WP_022203019.1, WP_065550372.1, WP_236946083.1, WP_065550388.1, WP_065551326.1, WP_065551519.1, WP_065547112.1, WP_065551161.1, WP_065547261.1, WP_002566902.1, WP_065549595.1, WP_065549587.1, WP_002564519.1